Galactose metabolism in Ruminococcus bicirculans ERR1022485
Subsystem of AGORA2 Ruminococcus bicirculans ERR1022485, a genome-scale metabolic model of Ruminococcus bicirculans ERR1022485, version 2.01. It holds 5 reactions and 16 genes.

reaction | equation | compartment | EC | gene rule | PMID
Galactitol-1-phosphate dehydrogenase | Galactitol 1-phosphate + NAD+ ⇌ H+ + NADH + D-Tagatose 6-phosphate | cytosol | 1.1.1.251 | ERR1022485.contigs.RAST.CDS.1885 | -
b-galactosidase | H2O + Lactose → D-Galactose + D-glucose | cytosol | 3.2.1.23 | ERR1022485.contigs.RAST.CDS.1523 or ERR1022485.contigs.RAST.CDS.452 or ERR1022485.contigs.RAST.CDS.453 or ERR1022485.contigs.RAST.CDS.2231 or ERR1022485.contigs.RAST.CDS.699 or ERR1022485.contigs.RAST.CDS.2549 | -
Galactokinase | ATP + D-Galactose → ADP + D-galactopyranose 1-phosphate + H+ | cytosol | 2.7.1.6 | ERR1022485.contigs.RAST.CDS.2230 or ERR1022485.contigs.RAST.CDS.327 | -
Galactose-1-Phosphate Uridylyltransferase | D-galactopyranose 1-phosphate + H+ + UTP ⇌ Diphosphate + UDP-D-galactose(2-) | cytosol | 2.7.7.10, 2.7.7.64 | ERR1022485.contigs.RAST.CDS.2482 or ERR1022485.contigs.RAST.CDS.2228 | -
UDPglucose 4-Epimerase | UDPglucose ⇌ UDP-D-galactose(2-) | cytosol | 5.1.3.2 | ERR1022485.contigs.RAST.CDS.2229 or ERR1022485.contigs.RAST.CDS.1169 or ERR1022485.contigs.RAST.CDS.1348 or ERR1022485.contigs.RAST.CDS.749 or ERR1022485.contigs.RAST.CDS.1692 | -

Genes: ERR1022485.contigs.RAST.CDS.2230, ERR1022485.contigs.RAST.CDS.327, ERR1022485.contigs.RAST.CDS.2482, ERR1022485.contigs.RAST.CDS.2228, ERR1022485.contigs.RAST.CDS.1885, ERR1022485.contigs.RAST.CDS.1523, ERR1022485.contigs.RAST.CDS.452, ERR1022485.contigs.RAST.CDS.453, ERR1022485.contigs.RAST.CDS.2231, ERR1022485.contigs.RAST.CDS.699, ERR1022485.contigs.RAST.CDS.2549, ERR1022485.contigs.RAST.CDS.2229, ERR1022485.contigs.RAST.CDS.1169, ERR1022485.contigs.RAST.CDS.1348, ERR1022485.contigs.RAST.CDS.749, ERR1022485.contigs.RAST.CDS.1692